Carbon fixation in photosynthetic organisms in Geobacillus sp. (strain Y412MC52)
Subsystem of Path2Models BMID000000141119, a genome-scale metabolic model of Geobacillus sp. (strain Y412MC52). It holds 23 reactions and 35 genes.
The model assigns no subsystems; reactions are grouped by the KEGG pathway of their KEGG reaction, so a group may be only a fragment of its pathway. Arrows are two-way because the pipeline did not curate directions.

reaction | equation | compartment | EC | gene rule | PMID
D-fructose-1,6-bisphosphate D-glyceraldehyde-3-phosphate-lyase (glycerone-phosphate-forming) | D-fructofuranose 1,6-bisphosphate(4-) <-> D-glyceraldehyde 3-phosphate + glycerone phosphate | intracellular | 4.1.2.13 | GYMC52_3475 or MetaCyc_GH52_3590_MONOMER | -
D-glyceraldehyde-3-phosphate:NAD+ oxidoreductase (phosphorylating) | H(+) + NADH(2-) + 3-phosphonato-D-glyceroyl phosphate(4-) <-> D-glyceraldehyde 3-phosphate + NAD(+) + phosphate | intracellular | 1.2.1.12, 1.2.1.13, 1.2.1.59 | GYMC52_2762 or GYMC52_3165 or MetaCyc_GH52_2856_MONOMER or MetaCyc_GH52_3278_MONOMER | -
D-glyceraldehyde-3-phosphate aldose-ketose-isomerase | glycerone phosphate <-> D-glyceraldehyde 3-phosphate | intracellular | 5.3.1.1 | GYMC52_3163 or MetaCyc_GH52_3276_MONOMER | -
Sedoheptulose-7-phosphate:D-glyceraldehyde-3-phosphate glycolaldehyde transferase | sedoheptulose 7-phosphate(2-) + D-glyceraldehyde 3-phosphate <-> D-xylulose 5-phosphate(2-) + D-ribose 5-phosphate | intracellular | 2.2.1.1 | GYMC52_1247 or MetaCyc_GH52_714_MONOMER or MetaCyc_GH52_1034_MONOMER or MetaCyc_GH52_1322_MONOMER or MetaCyc_GH52_2071_MONOMER or MetaCyc_GH52_2493_MONOMER or MetaCyc_GH52_3463_MONOMER | -
D-ribose-5-phosphate aldose-ketose-isomerase | D-ribulose 5-phosphate(2-) <-> D-ribose 5-phosphate | intracellular | 5.3.1.20, 5.3.1.6 | GYMC52_3458 or MetaCyc_GH52_3573_MONOMER | -
D-Ribulose-5-phosphate 3-epimerase | D-xylulose 5-phosphate(2-) <-> D-ribulose 5-phosphate(2-) | intracellular | 5.1.3.1 | GYMC52_1082 or MetaCyc_GH52_1157_MONOMER | -
ATP:D-ribulose-5-phosphate 1-phosphotransferase | H(+) + D-ribulose 1,5-bisphosphate(4-) + ADP <-> D-ribulose 5-phosphate(2-) + ATP | intracellular | 2.7.1.19 | - | -
D-Fructose 6-phosphate:D-glyceraldehyde-3-phosphate glycolaldehyde transferase | D-xylulose 5-phosphate(2-) + D-erythrose 4-phosphate(2-) <-> D-glyceraldehyde 3-phosphate + beta-D-fructofuranose 6-phosphate(2-) | intracellular | 2.2.1.1 | GYMC52_1247 or MetaCyc_GH52_714_MONOMER or MetaCyc_GH52_1034_MONOMER or MetaCyc_GH52_1322_MONOMER or MetaCyc_GH52_2071_MONOMER or MetaCyc_GH52_2493_MONOMER or MetaCyc_GH52_3463_MONOMER | -
D-glyceraldehyde-3-phosphate:NADP+ oxidoreductase (phosphorylating) | H(+) + 3-phosphonato-D-glyceroyl phosphate(4-) + NADPH <-> NADP(+) + D-glyceraldehyde 3-phosphate + phosphate | intracellular | 1.2.1.13, 1.2.1.59 | GYMC52_2762 or GYMC52_3165 or MetaCyc_GH52_3278_MONOMER | -
D-Xylulose 5-phosphate D-glyceraldehyde-3-phosphate-lyase (adding phosphate; acetyl-phosphate-forming) | H2O + acetyl phosphate(2-) + D-glyceraldehyde 3-phosphate <-> D-xylulose 5-phosphate(2-) + phosphate | intracellular | 4.1.2.22, 4.1.2.9 | - | -
(S)-malate:NADP+ oxidoreductase | H(+) + oxaloacetate + NADPH <-> NADP(+) + (S)-malate | intracellular | 1.1.1.299, 1.1.1.82 | GYMC52_2769 | -
(S)-malate:NAD+ oxidoreductase | H(+) + NADH(2-) + oxaloacetate <-> NAD(+) + (S)-malate | intracellular | 1.1.1.299, 1.1.1.37, 1.1.1.38 | GYMC52_2769 or MetaCyc_GH52_1393_MONOMER | -
(S)-malate:NAD+ oxidoreductase (decarboxylating) | NAD(+) + (S)-malate <-> NADH(2-) + CO(2) + pyruvate | intracellular | 1.1.1.38, 1.1.1.39, 1.1.1.40, 4.1.1.3 | GYMC52_1360 or GYMC52_1499 or MetaCyc_GH52_1436_MONOMER | -
ATP:oxaloacetate carboxy-lyase (transphosphorylating;phosphoenolpyruvate-forming) | CO(2) + ADP + phosphoenolpyruvate <-> ATP + oxaloacetate | intracellular | 4.1.1.49 | GYMC52_2896 or MetaCyc_GH52_2990_MONOMER | -
L-Aspartate:2-oxoglutarate aminotransferase | oxaloacetate + L-glutamate <-> 2-oxoglutarate + L-aspartate(1-) | intracellular | 2.6.1.1 | GYMC52_2154 | -
L-Alanine:2-oxoglutarate aminotransferase | pyruvate + L-glutamate <-> 2-oxoglutarate + L-alanine zwitterion | intracellular | 2.6.1.2 | GYMC52_2787 or GYMC52_3545 or GYMC52_2154 | -
phosphate:oxaloacetate carboxy-lyase (adding phosphate;phosphoenolpyruvate-forming) | H(+) + oxaloacetate + phosphate <-> CO(2) + H2O + phosphoenolpyruvate | intracellular | 4.1.1.31 | GYMC52_2896 | -
3-phospho-D-glycerate carboxy-lyase (dimerizing; D-ribulose-1,5-bisphosphate-forming) | 2 H(+) + 2 3-phospho-D-glycerate <-> D-ribulose 1,5-bisphosphate(4-) + CO(2) + H2O | intracellular | 4.1.1.39 | MetaCyc_GH52_946_MONOMER | -
(S)-Malate:NADP+ oxidoreductase(oxaloacetate-decarboxylating) | CO(2) + pyruvate + NADPH <-> NADP(+) + (S)-malate | intracellular | 1.1.1.38, 1.1.1.39, 1.1.1.40, 4.1.1.3 | MetaCyc_GH52_1436_MONOMER | -
D-Fructose-1,6-bisphosphate 1-phosphohydrolase | H2O + D-fructofuranose 1,6-bisphosphate(4-) <-> beta-D-fructofuranose 6-phosphate(2-) + phosphate | intracellular | 3.1.3.11 | GYMC52_3472 or GYMC52_2775 or MetaCyc_GH52_3587_MONOMER | -
Sedoheptulose 1,7-bisphosphate D-glyceraldehyde-3-phosphate-lyase | D-erythrose 4-phosphate(2-) + glycerone phosphate <-> sedoheptulose 1,7-bisphosphate(4-) | intracellular | 4.1.2.-, 4.1.2.13 | GYMC52_3475 or MetaCyc_GH52_3590_MONOMER | -
Sedoheptulose 1,7-bisphosphate 1-phosphohydrolase | sedoheptulose 7-phosphate(2-) + phosphate <-> sedoheptulose 1,7-bisphosphate(4-) + H2O | intracellular | 3.1.3.11, 3.1.3.37 | MetaCyc_GH52_3587_MONOMER | -
ATP:3-phospho-D-glycerate 1-phosphotransferase | 3-phosphonato-D-glyceroyl phosphate(4-) + ADP <-> 3-phospho-D-glycerate + ATP | intracellular | 2.7.2.3 | GYMC52_3164 or MetaCyc_GH52_3277_MONOMER | -

Genes: GYMC52_3475, MetaCyc_GH52_3590_MONOMER, GYMC52_2762, GYMC52_3165, MetaCyc_GH52_2856_MONOMER, MetaCyc_GH52_3278_MONOMER, GYMC52_3163, MetaCyc_GH52_3276_MONOMER, GYMC52_3472, GYMC52_2775, MetaCyc_GH52_3587_MONOMER, GYMC52_3164, MetaCyc_GH52_3277_MONOMER, GYMC52_2896, MetaCyc_GH52_2990_MONOMER, GYMC52_2769, MetaCyc_GH52_1393_MONOMER, GYMC52_1247, MetaCyc_GH52_714_MONOMER, MetaCyc_GH52_1034_MONOMER, MetaCyc_GH52_1322_MONOMER, MetaCyc_GH52_2071_MONOMER, MetaCyc_GH52_2493_MONOMER, MetaCyc_GH52_3463_MONOMER, GYMC52_3458, MetaCyc_GH52_3573_MONOMER, GYMC52_1082, MetaCyc_GH52_1157_MONOMER, GYMC52_2154, GYMC52_1360, GYMC52_1499, MetaCyc_GH52_1436_MONOMER, GYMC52_2787, GYMC52_3545, MetaCyc_GH52_946_MONOMER